Terpenoid backbone biosynthesis in Blautia producta DSM 2950
Subsystem of AGORA 1.03 Blautia producta DSM 2950, a genome-scale metabolic model of Blautia producta DSM 2950. It holds 14 reactions and 10 genes.

reaction | equation | compartment | EC | gene rule | PMID
DXPS: 1-deoxy-D-xylulose 5-phosphate synthase | Glyceraldehyde 3-phosphate + H+ + pyruvate → CO2 + 1-deoxy-D-xylulose 5-phosphate | cytosol | 2.2.1.7 | g.29565.CDS.4145 | -
DXPRIr: 1-deoxy-D-xylulose reductoisomerase, reversible | 1-deoxy-D-xylulose 5-phosphate + H+ + NADPH ⇌ 2-C-methyl-D-erythritol 4-phosphate + NADP+ | cytosol | - | g.29565.CDS.4132 | -
MEPCT: 2-C-methyl-D-erythritol 4-phosphate cytidylyltransferase | 2-C-methyl-D-erythritol 4-phosphate + CTP + H+ → 4-(cytidine 5-diphospho)-2-C-methyl-D-erythritol + Diphosphate | cytosol | 2.7.7.60 | g.29565.CDS.2540 or g.29565.CDS.292 | -
CDPMEK: 4-(cytidine 5-diphospho)-2-C-methyl-D-erythritol kinase | 4-(cytidine 5-diphospho)-2-C-methyl-D-erythritol + ATP → 2-phospho-4-(cytidine 5-diphospho)-2-C-methyl-D-erythritol + ADP + H+ | cytosol | 2.7.1.148 | g.29565.CDS.1790 | -
MECDPS: 2-C-methyl-D-erythritol 2,4-cyclodiphosphate synthase | 2-phospho-4-(cytidine 5-diphospho)-2-C-methyl-D-erythritol → 2-C-methyl-D-erythritol 2,4-cyclodiphosphate + CMP | cytosol | 4.6.1.12 | g.29565.CDS.4529 | -
MECDPDH2: 2C-methyl-D-erythritol 2,4 cyclodiphosphate dehydratase | 2-C-methyl-D-erythritol 2,4-cyclodiphosphate + NADH → 1-hydroxy-2-methyl-2-(E)-butenyl 4-diphosphate + H2O + NAD+ | cytosol | - | g.29565.CDS.2177 | -
DMPPS: 1-hydroxy-2-methyl-2-(E)-butenyl 4-diphosphate reductase (dmpp) | 1-hydroxy-2-methyl-2-(E)-butenyl 4-diphosphate + H+ + NADH → Dimethylallyl diphosphate + H2O + NAD+ | cytosol | 1.17.1.2 | g.29565.CDS.3056 or g.29565.CDS.3183 | -
DMPPS2r: 4-hydroxy-3-methylbut-2-enyl diphosphate reductase (NADP), reversible | 1-hydroxy-2-methyl-2-(E)-butenyl 4-diphosphate + H+ + NADPH ⇌ Dimethylallyl diphosphate + H2O + NADP+ | cytosol | - | g.29565.CDS.3056 or g.29565.CDS.3183 | -
IPDPS: 1-hydroxy-2-methyl-2-(E)-butenyl 4-diphosphate reductase (ipdp) | 1-hydroxy-2-methyl-2-(E)-butenyl 4-diphosphate + H+ + NADH → H2O + Isopentenyl diphosphate + NAD+ | cytosol | 1.17.1.2 | g.29565.CDS.3056 or g.29565.CDS.3183 | -
GGTT: geranylgeranyltranstransferase | 2-trans,6-trans,10-trans-geranylgeranyl diphosphate(3-) + Isopentenyl diphosphate → all-trans-Pentaprenyl diphosphate + Diphosphate | cytosol | 2.5.1.81 | g.29565.CDS.3373 | -
PPTT: trans-pentaprenyltranstransferase | Isopentenyl diphosphate + all-trans-Pentaprenyl diphosphate → all-trans-Hexaprenyl diphosphate + Diphosphate | cytosol | 2.5.1.- | g.29565.CDS.3373 | -
HEXTT: trans-hexaprenyltranstransferase | all-trans-Hexaprenyl diphosphate + Isopentenyl diphosphate → all-trans-Heptaprenyl diphosphate + Diphosphate | cytosol | 2.5.1.- | unknown gene and g.29565.CDS.3373 | -
HETT: all-trans-Heptaprenyltransferase | all-trans-Heptaprenyl diphosphate + Isopentenyl diphosphate → all-trans-Octaprenyl diphosphate + Diphosphate | cytosol | - | - | -
IPDPS2: isopentenyl-diphosphateNAD(P)+ oxidoreductase | 1-hydroxy-2-methyl-2-(E)-butenyl 4-diphosphate + H+ + NADPH → H2O + Isopentenyl diphosphate + NADP+ | cytosol | - | g.29565.CDS.3056 or g.29565.CDS.3183 | -